AGORA2 Staphylococcus aureus M1563: Peptide metabolism
Organism: Staphylococcus aureus M1563
18 reactions and 3 genes.

1. Hydrolysis of L-alanyl-L-aspartate (ALAASP1c), EC 3.4.11.23
   L-alanyl-L-aspartate + H2O <-> L-alanine + L-aspartate  (cytosol)
   Genes: UEO_RS14030 or UEO_RS09180 or UEO_RS12075

2. Hydrolysis of L-alanyl-L-glutamine (ALAGLN1c), EC 3.4.11.23
   L-alanyl-L-glutamine + H2O <-> L-alanine + L-glutamine  (cytosol)
   Genes: UEO_RS14030 or UEO_RS09180 or UEO_RS12075

3. Hydrolysis of L-alanyl-L-glutamate (ALAGLU1c), EC 3.4.11.23
   L-alanyl-L-glutamate + H2O <-> L-alanine + L-glutamate  (cytosol)
   Genes: UEO_RS14030 or UEO_RS09180 or UEO_RS12075

4. Hydrolysis of L-alanylglycine (ALAGLY1c), EC 3.4.11.23
   L-alanylglycine + H2O <-> L-alanine + Glycine  (cytosol)
   Genes: UEO_RS14030 or UEO_RS09180 or UEO_RS12075

5. Hydrolysis of L-alanyl-L-histidine (ALAHIS1c), EC 3.4.11.23
   L-alanyl-L-histidine + H2O <-> L-alanine + L-histidine  (cytosol)
   Genes: UEO_RS14030 or UEO_RS09180 or UEO_RS12075

6. Hydrolysis of L-alanyl-L-leucine (ALALEU1c), EC 3.4.11.23
   L-alanyl-L-leucine + H2O <-> L-alanine + L-leucine  (cytosol)
   Genes: UEO_RS14030 or UEO_RS09180 or UEO_RS12075

7. Hydrolysis of L-alanyl-L-threonine (ALATHR1c), EC 3.4.11.23
   L-alanyl-L-threonine + H2O <-> L-alanine + L-threonine  (cytosol)
   Genes: UEO_RS14030 or UEO_RS09180 or UEO_RS12075

8. Hydrolysis of L-methionyl-L-alanine (METALA1c), EC 3.4.11.23
   H2O + L-methionyl-L-alanine <-> L-alanine + L-methionine  (cytosol)
   Genes: UEO_RS14030 or UEO_RS09180 or UEO_RS12075

9. Hydrolysis of Glycyl-L-methionine (GLYMET1c), EC 3.4.11.23
   Glycyl-L-methionine + H2O <-> Glycine + L-methionine  (cytosol)
   Genes: UEO_RS14030 or UEO_RS09180 or UEO_RS12075

10. Hydrolysis of Glycyl-L-asparagine (GLYASN1c), EC 3.4.11.23
   Glycyl-L-asparagine + H2O <-> L-asparagine + Glycine  (cytosol)
   Genes: UEO_RS14030 or UEO_RS09180 or UEO_RS12075

11. Hydrolysis of Glycyl-L-aspartate (GLYASP1c), EC 3.4.11.23
   Glycyl-L-aspartate + H2O <-> L-aspartate + Glycine  (cytosol)
   Genes: UEO_RS14030 or UEO_RS09180 or UEO_RS12075

12. Hydrolysis of Glycyl-L-glutamine (GLYGLN1c), EC 3.4.11.23
   Glycyl-L-glutamine + H2O <-> L-glutamine + Glycine  (cytosol)
   Genes: UEO_RS14030 or UEO_RS09180 or UEO_RS12075

13. Hydrolysis of Glycyl-L-glutamate (GLYGLU1c), EC 3.4.11.23
   Glycyl-L-glutamate + H2O <-> L-glutamate + Glycine  (cytosol)
   Genes: UEO_RS14030 or UEO_RS09180 or UEO_RS12075

14. Hydrolysis of Glycylleucine (GLYLEUHYDROc), EC 3.4.11.2
   Glycylleucine + H2O <-> Glycine + L-leucine  (cytosol)
   Genes: UEO_RS14030 or UEO_RS09180 or UEO_RS12075

15. Hydrolysis of Glycylphenylalanine (GLYPHEHYc), EC 3.4.11.2
   Glycylphenylalanine + H2O <-> Glycine + L-phenylalanine  (cytosol)
   Genes: UEO_RS14030 or UEO_RS09180 or UEO_RS12075

16. Hydrolysis of Prolylglycine (GLYPROPRO1c), EC 3.4.13.18
   Glycylproline + H2O <-> Glycine + L-proline  (cytosol)
   Genes: UEO_RS14030 or UEO_RS09180 or UEO_RS12075

17. Hydrolysis of Glycyl-L-tyrosine (GLYTYR1c), EC 3.4.11.23
   Glycyl-L-tyrosine + H2O <-> Glycine + L-tyrosine  (cytosol)
   Genes: UEO_RS14030 or UEO_RS09180 or UEO_RS12075

18. Gly-Cys aminopeptidase (AMPTASEGC)
   Gly-Cys + H2O -> L-cysteine + Glycine  (cytosol)
   Genes: UEO_RS14030 or UEO_RS09180 or UEO_RS12075